# Monobactam biosynthesis - Pseudomonas oryzihabitans USDA-ARS-USMARC-56511
KEGG pathway por00261
Organism: Pseudomonas oryzihabitans USDA-ARS-USMARC-56511 (Prokaryotes > Bacteria > other Gammaproteobacteria > Pseudomonas)
Derived from the reference map by orthology, which does not show that the pathway is active here.
Class: Metabolism > Biosynthesis of other secondary metabolites

Monobactams are beta-lactam antibiotics containing a monocyclic beta-lactam nucleus, which is structurally different from penicillin and cephalosporin core structures with another fused ring. This diagram shows biosynthesis of nocardicin A, a naturally occurring monobactam, via the pentapeptide formed by condensation of L-4-hydroxyphenylglycine (L-pHPG), L-arginine and L-serine. Other naturally occurring monobactams are also shown but the biosynthetic pathway is not yet fully characterized. Sulfazecin and other 3-aminomonobactamic acid derivatives are derived from serine or threonine, and tabtoxinine-beta-lactam is a phytotoxin. Aztreonam, a synthetic monobactam originally isolated as SQ 26,180 from Chromobacterium violaceum, is the first clinically used monobactam.

Reactions:
  L-4-Hydroxyphenylglycine + L-Arginine + L-Serine => Nocardicin G. 5 ATP + 3 L-4-Hydroxyphenylglycine + L-Arginine + L-Serine + H2O <=> 5 AMP + 5 Diphosphate + Nocardicin G + L-4-Hydroxyphenylglycyl-L-arginine (R10880). Catalysed by MbtH protein: APT59_13220, APT59_14300.
  L-Aspartate => 4-Phospho-L-aspartate. ATP + L-Aspartate <=> ADP + 4-Phospho-L-aspartate (R00480, EC 2.7.2.4). Catalysed by aspartate kinase: APT59_07560.
  Sulfate => Adenylyl sulfate. ATP + Sulfate <=> Diphosphate + Adenylyl sulfate (R00529, EC 2.7.7.4). Catalysed by bifunctional enzyme CysN/CysC: APT59_06090; sulfate adenylyltransferase subunit 2: APT59_06085.
  Pyruvate + L-Aspartate 4-semialdehyde => (2S,4S)-4-Hydroxy-2,3,4,5-tetrahydrodipicolinate. L-Aspartate 4-semialdehyde + Pyruvate <=> (2S,4S)-4-Hydroxy-2,3,4,5-tetrahydrodipicolinate + H2O (R10147, EC 4.3.3.7). Catalysed by 4-hydroxy-tetrahydrodipicolinate synthase: APT59_04805, APT59_08445, APT59_14940.
  (2S,4S)-4-Hydroxy-2,3,4,5-tetrahydrodipicolinate => 2,3,4,5-Tetrahydrodipicolinate. 2,3,4,5-Tetrahydrodipicolinate + NAD+ + H2O <=> (2S,4S)-4-Hydroxy-2,3,4,5-tetrahydrodipicolinate + NADH + H+ (R04198, EC 1.17.1.8). Catalysed by 4-hydroxy-tetrahydrodipicolinate reductase: APT59_02265.
  (2S,4S)-4-Hydroxy-2,3,4,5-tetrahydrodipicolinate => 2,3,4,5-Tetrahydrodipicolinate. 2,3,4,5-Tetrahydrodipicolinate + NADP+ + H2O <=> (2S,4S)-4-Hydroxy-2,3,4,5-tetrahydrodipicolinate + NADPH + H+ (R04199, EC 1.17.1.8). Catalysed by 4-hydroxy-tetrahydrodipicolinate reductase: APT59_02265.

Other genes on the map:
  APT59_12720: aspartate-semialdehyde dehydrogenase [K00133; EC 1.2.1.11]

Compounds on the reference map, across all species:
S-Adenosyl-L-methionine; Pyruvate; L-Aspartate; Sulfate; L-Arginine; L-Serine; L-Tyrosine; L-Threonine; Adenylyl sulfate; L-Aspartate 4-semialdehyde; Isonocardicin A; 3-(4-Hydroxyphenyl)pyruvate; Nocardicin E; Nocardicin A; 4-Phospho-L-aspartate; (S)-4-Hydroxymandelate; 4-Hydroxyphenylglyoxylate; 2,3,4,5-Tetrahydrodipicolinate; N-Acetyl-L-2-amino-6-oxopimelate; L-4-Hydroxyphenylglycine; SQ 26180; Nocardicin C; Isonocardicin C; Nocardicin G; (2S,4S)-4-Hydroxy-2,3,4,5-tetrahydrodipicolinate; C20911; C20912; C20913; C20914; C20915; C20916; Tabtoxin; Tabtoxinine-beta-lactam; Isotabtoxin; Tabtoxinine-delta-lactam; N1-Acetyl-tabtoxinine-beta-lactam; Sulfazecin; MM 42842; 3alpha-Hydroxy-3-aminoacylmonobactamic acid

Related pathways:
  Alanine, aspartate and glutamate metabolism; Glycine, serine and threonine metabolism; Lysine biosynthesis; Phenylalanine, tyrosine and tryptophan biosynthesis
